SRR9205781.asm1 (Gibbons-Lab/2021_microbiome_course_data): Nucleotide Salvage Pathway
Organism: an organism or community that the file does not name
125 reactions and 62 genes.
The model file names no subsystems; reactions are grouped by the subsystem or pathway that their identifiers have in BiGG, VMH, KEGG or MetaCyc, so a group may be only a fragment of its pathway.

reaction | equation | compartment | EC | gene rule | PMID
23PDE2pp: 2',3'-cyclic-nucleotide phosphodiesterase (UMP) (periplasm) | 2',3'-Cyclic UMP + H2O → 3 UMP + H+ | periplasm | 3.1.4.16 | k141_120_13 | -
3NTD2pp: 3'-nucleotidase (UMP) (periplasm) | 3 UMP + H2O → Phosphate + Uridine | periplasm | 3.1.3.6 | k141_120_13 | -
23PDE4pp: 2',3'-cyclic-nucleotide phosphodiesterase (CMP) (periplasm) | 2',3'-Cyclic CMP + H2O → 3 CMP + H+ | periplasm | 3.1.4.16 | k141_120_13 | -
3NTD4pp: 3'-nucleotidase (CMP) (periplasm) | 3 CMP + H2O → Cytidine + Phosphate | periplasm | 3.1.3.6 | k141_120_13 | -
23PDE7pp: 2',3'-cyclic-nucleotide phosphodiesterase (AMP) (periplasm) | 2',3'-Cyclic AMP + H2O → 3 AMP + H+ | periplasm | 3.1.4.16 | k141_120_13 | -
3NTD7pp: 3'-nucleotidase (AMP) (periplasm) | 3 AMP + H2O → Adenosine + Phosphate | periplasm | 3.1.3.6 | k141_120_13 | -
23PDE9pp: 2',3'-cyclic-nucleotide phosphodiesterase (GMP) (periplasm) | 2',3'-Cyclic GMP + H2O → Guanosine 3 phosphate + H+ | periplasm | 3.1.4.16 | k141_120_13 | -
3NTD9pp: 3'-nucleotidase (GMP) (periplasm) | Guanosine 3 phosphate + H2O → Guanosine + Phosphate | periplasm | 3.1.3.6 | k141_120_13 | -
ADK1: Adenylate kinase | AMP + ATP ⇌ 2 ADP | cytosol | 2.7.4.3 | k141_41_111 | -
ADK3: Adentylate kinase (GTP) | AMP + GTP ⇌ ADP + GDP | cytosol | 2.7.4.10, 2.7.4.4 | k141_41_111 | -
ADNCYC: Adenylate cyclase | ATP → CAMP + Diphosphate | cytosol | 4.6.1.1 | - | -
PDE1: 3',5'-cyclic-nucleotide phosphodiesterase | CAMP + H2O → AMP + H+ | cytosol | 3.1.4.17, 3.1.4.53 | k141_51_70 | -
AMPN: AMP nucleosidase | AMP + H2O → Adenine + Alpha-D-Ribose 5-phosphate | cytosol | 3.2.2.4 | k141_48_128 | -
ADPT: Adenine phosphoribosyltransferase | Adenine + 5-Phospho-alpha-D-ribose 1-diphosphate → AMP + Diphosphate | cytosol | 2.4.2.7, 2.4.2.8 | k141_117_25 or k141_40_29 or k141_41_110 or k141_53_72 | -
PUNP1: Purine-nucleoside phosphorylase (Adenosine) | Adenosine + Phosphate ⇌ Adenine + Alpha-D-Ribose 1-phosphate | cytosol | 2.4.2.1 | k141_45_11 or k141_98_169 | -
PUNP2: Purine-nucleoside phosphorylase (Deoxyadenosine) | Deoxyadenosine + Phosphate ⇌ 2-Deoxy-D-ribose 1-phosphate + Adenine | cytosol | 2.4.2.1 | k141_45_11 or k141_98_169 | -
DURIPP: Deoxyuridine phosphorylase | Deoxyuridine + Phosphate ⇌ 2-Deoxy-D-ribose 1-phosphate + Uracil | cytosol | 2.4.2.1, 2.4.2.2, 2.4.2.3, 2.4.2.4 | k141_45_11 or k141_98_169 | -
PUNP4: Purine-nucleoside phosphorylase (Deoxyguanosine) | Deoxyguanosine + Phosphate ⇌ 2-Deoxy-D-ribose 1-phosphate + Guanine | cytosol | 2.4.2.1, 2.4.2.4 | k141_45_11 or k141_98_169 | -
PUNP6: Purine-nucleoside phosphorylase (Deoxyinosine) | Deoxyinosine + Phosphate ⇌ 2-Deoxy-D-ribose 1-phosphate + Hypoxanthine | cytosol | 2.4.2.1, 2.4.2.4 | k141_45_11 or k141_98_169 | -
TMDPP: Thymidine phosphorylase | Phosphate + Thymidine ⇌ 2-Deoxy-D-ribose 1-phosphate + Thymine | cytosol | 2.4.2.2, 2.4.2.4 | k141_45_11 | -
HXPRT: Hypoxanthine phosphoribosyltransferase (Hypoxanthine) | Hypoxanthine + 5-Phospho-alpha-D-ribose 1-diphosphate → IMP + Diphosphate | cytosol | 2.4.2.8 | k141_41_110 | -
NTD11: 5'-nucleotidase (IMP) | H2O + IMP → Inosine + Phosphate | cytosol | 3.1.3.5, 3.1.3.99 | k141_72_32 | -
PUNP5: Purine-nucleoside phosphorylase (Inosine) | Inosine + Phosphate ⇌ Hypoxanthine + Alpha-D-Ribose 1-phosphate | cytosol | 2.4.2.1, 2.4.2.15 | k141_45_11 or k141_98_169 | -
PUNP3: Purine-nucleoside phosphorylase (Guanosine) | Guanosine + Phosphate ⇌ Guanine + Alpha-D-Ribose 1-phosphate | cytosol | 2.4.2.1, 2.4.2.15 | k141_45_11 or k141_98_169 | -
GUAD: Guanine deaminase | Guanine + H2O + H+ → Ammonium + Xanthine | cytosol | 3.5.4.3 | k141_23_38 | -
PUNP7: Purine-nucleoside phosphorylase (Xanthosine) | Phosphate + Xanthosine ⇌ Alpha-D-Ribose 1-phosphate + Xanthine | cytosol | 2.4.2.-, 2.4.2.1 | k141_45_11 | -
XPPT: Xanthine phosphoribosyltransferase | 5-Phospho-alpha-D-ribose 1-diphosphate + Xanthine → Diphosphate + Xanthosine 5'-phosphate | cytosol | 2.4.2.22, 2.4.2.8 | k141_40_29 or k141_41_110 | -
NTD10: 5'-nucleotidase (XMP) | H2O + Xanthosine 5'-phosphate → Phosphate + Xanthosine | cytosol | 3.1.3.5 | k141_120_13 or k141_17_142 or k141_72_32 | -
GUAPRT: Guanine phosphoribosyltransferase | Guanine + 5-Phospho-alpha-D-ribose 1-diphosphate → GMP + Diphosphate | cytosol | 2.4.2.22, 2.4.2.7, 2.4.2.8 | k141_117_25 or k141_41_110 or k141_53_72 | -
GK1: Guanylate kinase (GMP:ATP) | ATP + GMP ⇌ ADP + GDP | cytosol | 2.7.4.8 | k141_95_146 | -
NTD9: 5'-nucleotidase (GMP) | GMP + H2O → Guanosine + Phosphate | cytosol | 3.1.3.5 | k141_120_13 or k141_17_142 or k141_72_32 | -
DURADx: Dihydrouracil dehydrogenase (NAD) | 5,6-dihydrouracil + Nicotinamide adenine dinucleotide ⇌ H+ + Nicotinamide adenine dinucleotide - reduced + Uracil | cytosol | 1.3.1.1 | k141_41_35 | -
UPPRT: Uracil phosphoribosyltransferase | 5-Phospho-alpha-D-ribose 1-diphosphate + Uracil → Diphosphate + UMP | cytosol | 2.4.2.9 | k141_86_32 | -
NTD2: 5'-nucleotidase (UMP) | H2O + UMP → Phosphate + Uridine | cytosol | 3.1.3.5 | k141_17_142 or k141_72_32 | -
URIK1: Uridine kinase  ATPUridine | ATP + Uridine → ADP + H+ + UMP | cytosol | 2.7.1.213, 2.7.1.48 | k141_126_12 or k141_84_2 | -
UMPK: UMP kinase | ATP + UMP ⇌ ADP + UDP | cytosol | 2.7.4.14, 2.7.4.22, 2.7.4.4 | k141_22_116 or k141_41_33 or k141_95_45 or (k141_22_116 and k141_95_45) | -
URIK2: Uridine kinase (GTP:Uridine) | GTP + Uridine → GDP + H+ + UMP | cytosol | 2.7.1.48 | k141_126_12 or k141_84_2 | -
AP4AS: Ap4A synthetase | 2 ATP + H+ → P1,P4-Bis(5'-adenosyl) tetraphosphate + Diphosphate | cytosol | 2.7.7 | k141_133_14 or k141_89_103 | -
AP4AH: Ap4A hydrolase | P1,P4-Bis(5'-adenosyl) tetraphosphate + H2O → 2 ADP + 2 H+ | cytosol | 3.6.1.41 | - | -
ATPHs: ATP amine hydrolysis (spontaneous) | ATP + H2O + H+ → ITP + Ammonium | cytosol | 3.5.4.17, 3.5.4.18 | none (spontaneous) | -
ADK4: Adentylate kinase (ITP) | AMP + ITP ⇌ ADP + IDP | cytosol | - | k141_41_111 | -
NTP10: Nucleoside-triphosphatase (ITP) | H2O + ITP → H+ + IDP + Phosphate | cytosol | 3.6.1.5 | k141_22_108 | -
NTPP9: Nucleoside triphosphate pyrophosphorylase (itp) | H2O + ITP → H+ + IMP + Diphosphate | cytosol | 3.6.1.-, 3.6.1.8, 3.6.1.9 | k141_41_74 or k141_80_40 | -
CSND: Cytosine deaminase | Cytosine + H2O + H+ → Ammonium + Uracil | cytosol | 3.5.4.1 | k141_22_124 | -
CYTK1: Cytidylate kinase (CMP) | ATP + CMP ⇌ ADP + CDP | cytosol | 2.7.4.14, 2.7.4.25 | k141_41_33 or k141_95_45 | -
NDPK3: Nucleoside-diphosphate kinase (ATP:CDP) | ATP + CDP ⇌ ADP + CTP | cytosol | 2.7.4.6 | k141_41_111 or k141_73_31 | -
NTP5: Nucleoside-triphosphatase (CTP) | CTP + H2O → CDP + H+ + Phosphate | cytosol | 3.6.1.15, 3.6.1.5 | k141_22_108 | -
PYK4: Pyruvate kinase(4) | CDP + H+ + Phosphoenolpyruvate → CTP + Pyruvate | cytosol | 2.7.1.40 | k141_86_83 | -
NTPP4: Nucleoside triphosphate pyrophosphorylase (ctp) | CTP + H2O → CMP + H+ + Diphosphate | cytosol | 3.6.1.65, 3.6.1.8, 3.6.1.9 | k141_32_13 or k141_41_74 | -
RNTR3: Ribonucleoside triphosphate reductase  CTP | CTP + Reduced thioredoxin → DCTP + H2O + Oxidized thioredoxin | cytosol | 1.17.4.2 | k141_22_129 or k141_95_233 | -
DCTPD: DCTP deaminase | DCTP + H2O + H+ → DUTP + Ammonium | cytosol | 3.5.4.13 | k141_51_16 | -
DUTPDP: DUTP diphosphatase | DUTP + H2O → DUMP + H+ + Diphosphate | cytosol | 3.6.1.-, 3.6.1.23, 3.6.1.9 | k141_41_74 or k141_48_341 or k141_63_10 | -
NTD1: 5'-nucleotidase (dUMP) | DUMP + H2O → Deoxyuridine + Phosphate | cytosol | 3.1.3.5, 3.1.3.89 | k141_17_142 | -
DURIK1: Deoxyuridine kinase (ATP:Deoxyuridine) | ATP + Deoxyuridine → ADP + DUMP + H+ | cytosol | 2.7.1.145, 2.7.1.21 | k141_22_85 | -
TMDS: Thymidylate synthase | DUMP + 5,10-Methylenetetrahydrofolate → 7,8-Dihydrofolate + DTMP | cytosol | 2.1.1.45 | k141_95_58 | -
DTMPK: DTMP kinase | ATP + DTMP ⇌ ADP + DTDP | cytosol | 2.7.4.12, 2.7.4.13, 2.7.4.9 | - | -
NDPK4: Nucleoside-diphosphate kinase (ATP:dTDP) | ATP + DTDP ⇌ ADP + DTTP | cytosol | 2.7.4.6 | k141_41_111 or k141_73_31 | -
NTPP7: Nucleoside triphosphate pyrophosphorylase (dttp) | DTTP + H2O → DTMP + H+ + Diphosphate | cytosol | 3.6.1.19, 3.6.1.9 | k141_41_74 or k141_87_42 | -
NTD5: 5'-nucleotidase (dTMP) | DTMP + H2O → Phosphate + Thymidine | cytosol | 3.1.3.35, 3.1.3.5, 3.1.3.89 | k141_17_142 or k141_72_32 | -
TMDK1: Thymidine kinase (ATP:thymidine) | ATP + Thymidine → ADP + DTMP + H+ | cytosol | 2.7.1.145, 2.7.1.21 | k141_22_85 | -
URIDK2r: Uridylate kinase (dUMP) | ATP + DUMP ⇌ ADP + DUDP | cytosol | 2.7.4.13, 2.7.4.4, 2.7.4.9 | k141_22_116 or k141_95_45 | -
NDPK6: Nucleoside-diphosphate kinase (ATP:dUDP) | ATP + DUDP ⇌ ADP + DUTP | cytosol | 2.7.4.6 | k141_41_111 or k141_73_31 | -
NDPK7: Nucleoside-diphosphate kinase (ATP:dCDP) | ATP + DCDP ⇌ ADP + DCTP | cytosol | 2.7.4.6 | k141_41_111 or k141_73_31 | -
NTPP3: Nucleoside triphosphate pyrophosphorylase (dctp) | DCTP + H2O → DCMP + H+ + Diphosphate | cytosol | 3.6.1.12, 3.6.1.65, 3.6.1.9 | k141_32_13 or k141_41_74 | -
CYTK2: Cytidylate kinase (dCMP) | ATP + DCMP ⇌ ADP + DCDP | cytosol | 2.7.4.13, 2.7.4.14, 2.7.4.25 | k141_95_45 | -
NTD3: 5'-nucleotidase (dCMP) | DCMP + H2O → Deoxycytidine + Phosphate | cytosol | 3.1.3.5, 3.1.3.89 | k141_17_142 or k141_72_32 | -
DCYTD: Deoxycytidine deaminase | Deoxycytidine + H2O + H+ → Deoxyuridine + Ammonium | cytosol | 3.5.4.5 | k141_51_16 | -
RNTR3c: Ribonucleoside-triphosphate reductase (CTP) (flavodoxin) | CTP + Flavodoxin (reduced) - obsolete → DCTP + Flavodoxin (oxidized) - obsolete + H2O | cytosol | - | (k141_23_31 and k141_95_233) or (k141_69_21 and k141_95_233) or (k141_23_31 and k141_95_232 and k141_95_233) or (k141_69_21 and k141_95_232 and k141_95_233) | -
RNDR3: Ribonucleoside-diphosphate reductase (CDP) | CDP + Reduced thioredoxin → DCDP + H2O + Oxidized thioredoxin | cytosol | 1.17.4.1 | k141_11_28 or k141_22_129 or k141_64_8 or k141_84_37 | -
DGUNC: Diguanylate cyclase | 2 GTP → Cyclic diguanosine monophosphate + 2 Diphosphate | cytosol | - | k141_106_125 or k141_110_23 or k141_118_11 or k141_55_6 or k141_69_14 | -
GTPH1: GTP diphosphohydrolase | GTP + 2 H2O → GMP + 2 H+ + 2 Phosphate | cytosol | 3.6.1.5 | k141_72_27 | -
GTPHs: GTP amine hydrolysis (spontaneous) | GTP + H2O + H+ → Ammonium + XTP | cytosol | - | none (spontaneous) | -
NTPP11: Nucleoside triphosphate pyrophosphorylase (xtp) | H2O + XTP → H+ + Diphosphate + Xanthosine 5'-phosphate | cytosol | 3.6.1.-, 3.6.1.66 | k141_41_74 or k141_80_40 | -
GUACYC: Guanylate cyclase | GTP → 3',5'-Cyclic GMP + Diphosphate | cytosol | 4.6.1.1, 4.6.1.2 | k141_69_14 or k141_86_9 | -
PDE4: 3',5'-cyclic-nucleotide phosphodiesterase | 3',5'-Cyclic GMP + H2O → GMP + H+ | cytosol | 3.1.4.17, 3.1.4.35 | k141_51_70 | -
LDGUNPD: Linear diguanylate phosphodiesterase | 5-Phosphoguanylyl(3->5)guanosine + H2O → 2 GMP + H+ | cytosol | - | - | -
NDPK1: Nucleoside-diphosphate kinase (ATP:GDP) | ATP + GDP ⇌ ADP + GTP | cytosol | 2.7.4.6 | k141_41_111 or k141_73_31 | -
NDPK2: Nucleoside-diphosphate kinase (ATP:UDP) | ATP + UDP ⇌ ADP + UTP | cytosol | 2.7.4.6 | k141_41_111 or k141_73_31 | -
NTPP8: Nucleoside triphosphate pyrophosphorylase (utp) | H2O + UTP → H+ + Diphosphate + UMP | cytosol | 3.6.1.8, 3.6.1.9 | k141_41_74 or k141_87_42 | -
RNTR4: Ribonucleoside triphosphate reductase  UTP | Reduced thioredoxin + UTP → DUTP + H2O + Oxidized thioredoxin | cytosol | 1.17.4.2 | k141_22_129 or k141_95_233 | -
RNTR4c: Ribonucleoside-triphosphate reductase (UTP) (flavodoxin) | Flavodoxin (reduced) - obsolete + UTP → DUTP + Flavodoxin (oxidized) - obsolete + H2O | cytosol | - | (k141_23_31 and k141_95_233) or (k141_69_21 and k141_95_233) or (k141_23_31 and k141_95_232 and k141_95_233) or (k141_69_21 and k141_95_232 and k141_95_233) | -
NNATr: Nicotinate-nucleotide adenylyltransferase | ATP + H+ + Nicotinate D-ribonucleotide ⇌ Deamino-NAD+ + Diphosphate | cytosol | 2.7.7.1, 2.7.7.18 | k141_95_144 | -
NTD10pp: 5'-nucleotidase (XMP) | H2O + Xanthosine 5'-phosphate → Phosphate + Xanthosine | periplasm | 3.1.3.5 | k141_120_13 | -
NTD11pp: 5'-nucleotidase (IMP) | H2O + IMP → Inosine + Phosphate | periplasm | 3.1.3.5, 3.1.3.99 | k141_120_13 | -
NTD12pp: 5'-nucleotidase (dIMP) (periplasm) | DIMP C10H12N4O7P + H2O → Deoxyinosine + Phosphate | periplasm | - | k141_120_13 | -
NTD1pp: 5'-nucleotidase (dUMP) | DUMP + H2O → Deoxyuridine + Phosphate | periplasm | 3.1.3.5, 3.1.3.89 | k141_120_13 | -
NTD2pp: 5'-nucleotidase (UMP) | H2O + UMP → Phosphate + Uridine | periplasm | 3.1.3.5 | k141_120_13 | -
NTD3pp: 5'-nucleotidase (dCMP) | DCMP + H2O → Deoxycytidine + Phosphate | periplasm | 3.1.3.5, 3.1.3.89 | k141_120_13 | -
NTD4: 5'-nucleotidase (CMP) | CMP + H2O → Cytidine + Phosphate | cytosol | 3.1.3.5, 3.1.3.91 | k141_17_142 or k141_72_32 | -
CYTD: Cytidine deaminase | Cytidine + H2O + H+ → Ammonium + Uridine | cytosol | 3.5.4.5 | k141_27_28 | -
CYTDK1: ATP:cytidine 5'-phosphotransferase | ATP + Cytidine → ADP + CMP + H+ | cytosol | 2.7.1.213, 2.7.1.48 | k141_126_12 or k141_84_2 | -
CYTDK2: Cytidine kinase (GTP) | Cytidine + GTP → CMP + GDP + H+ | cytosol | 2.7.1.213, 2.7.1.48 | k141_126_12 or k141_84_2 | -
NTD5pp: 5'-nucleotidase (dTMP) | DTMP + H2O → Phosphate + Thymidine | periplasm | 3.1.3.35, 3.1.3.5, 3.1.3.89 | k141_120_13 | -
NTD6pp: 5'-nucleotidase (dAMP) | DAMP + H2O → Deoxyadenosine + Phosphate | periplasm | 3.1.3.5, 3.1.3.89 | k141_120_13 | -
NTD7: 5'-nucleotidase (AMP) | AMP + H2O → Adenosine + Phosphate | cytosol | 3.1.3.5 | k141_120_13 or k141_17_142 or k141_72_32 | -
ADA: Adenosine deaminase | Adenosine + H2O + H+ → Inosine + Ammonium | cytosol | 3.5.4.4 | k141_22_124 | -
ADNK1: Adenosine kinase | Adenosine + ATP → ADP + AMP + H+ | cytosol | 2.7.1.20, 2.7.1.74 | k141_41_111 or k141_86_40 | -
NTD8pp: 5'-nucleotidase (dGMP) | DGMP + H2O → Deoxyguanosine + Phosphate | periplasm | 3.1.3.5, 3.1.3.89 | k141_120_13 | -
NTP3: Nucleoside-triphosphatase (GTP) | GTP + H2O → GDP + H+ + Phosphate | cytosol | 3.6.1.15, 3.6.1.5, 3.6.5.1, 3.6.5.2, 3.6.5.3, 3.6.5.4, 3.6.5.5, 3.6.5.6 | k141_130_14 or k141_22_100 or k141_22_108 or k141_58_38 or k141_72_50 or (k141_22_188 and k141_58_26 and k141_58_38 and k141_80_40) | -
NTPP2: Nucleoside triphosphate pyrophosphorylase (gtp) | GTP + H2O → GMP + H+ + Diphosphate | cytosol | 3.6.1.-, 3.6.1.8, 3.6.1.9 | k141_41_74 or k141_86_56 | -
NTPP6: Nucleoside triphosphate pyrophosphorylase (atp) | ATP + H2O → AMP + H+ + Diphosphate | cytosol | 3.6.1.8, 3.6.1.9 | k141_41_74 | -
NTPTP2: Nucleoside triphosphate tripolyhydrolase | GTP + H2O → Guanosine + Inorganic triphosphate | cytosol | - | k141_63_11 | -
PYK2: Pyruvate kinase(2) | H+ + Phosphoenolpyruvate + UDP → Pyruvate + UTP | cytosol | 2.7.1.40 | k141_86_83 | -
PYK3: Pyruvate kinase(3) | GDP + H+ + Phosphoenolpyruvate → GTP + Pyruvate | cytosol | 2.7.1.40 | k141_86_83 | -
RNDR1: Ribonucleoside-diphosphate reductase (ADP) | ADP + Reduced thioredoxin → DADP + H2O + Oxidized thioredoxin | cytosol | 1.17.4.1 | k141_11_28 or k141_22_129 or k141_64_8 or k141_84_37 | -
DADK: Deoxyadenylate kinase | ATP + DAMP ⇌ ADP + DADP | cytosol | 2.7.4.11, 2.7.4.13, 2.7.4.3 | k141_41_111 | -
NDPK8: Nucleoside-diphosphate kinase (ATP:dADP) | ATP + DADP ⇌ ADP + DATP | cytosol | 2.7.4.6 | k141_41_111 or k141_73_31 | -
DATPHs: DATP amine hydrolysis (spontaneous) | DATP + H2O + H+ → DITP(4-) + Ammonium | cytosol | - | none (spontaneous) | -
NTP11: Nucleoside-triphosphatase (dITP) | DITP(4-) + H2O → DIDP; 2'-deoxyinosine-5'-diphosphate(3-) + H+ + Phosphate | cytosol | - | k141_80_40 | -
NTPP10: Nucleoside triphosphate pyrophosphorylase (ditp) | DITP(4-) + H2O → DIMP C10H12N4O7P + H+ + Diphosphate | cytosol | 3.6.1.-, 3.6.1.66 | k141_41_74 or k141_80_40 | -
NTD12: 5'-nucleotidase (dIMP) | DIMP C10H12N4O7P + H2O → Deoxyinosine + Phosphate | cytosol | - | - | -
NTPP5: Nucleoside triphosphate pyrophosphorylase (datp) | DATP + H2O → DAMP + H+ + Diphosphate | cytosol | 3.6.1.19, 3.6.1.9 | k141_41_74 | -
NTD6: 5'-nucleotidase (dAMP) | DAMP + H2O → Deoxyadenosine + Phosphate | cytosol | 3.1.3.5, 3.1.3.89 | k141_120_13 or k141_17_142 or k141_72_32 | -
DADA: Deoxyadenosine deaminase | Deoxyadenosine + H2O + H+ → Deoxyinosine + Ammonium | cytosol | 3.5.4.4 | k141_22_124 | -
RNDR2: Ribonucleoside-diphosphate reductase (GDP) | GDP + Reduced thioredoxin → DGDP + H2O + Oxidized thioredoxin | cytosol | 1.17.4.1 | k141_11_28 or k141_22_129 or k141_64_8 or k141_84_37 | -
DGK1: Deoxyguanylate kinase (dGMP:ATP) | ATP + DGMP ⇌ ADP + DGDP | cytosol | 2.7.4.12, 2.7.4.13, 2.7.4.8 | k141_95_146 | -
NDPK5: Nucleoside-diphosphate kinase (ATP:dGDP) | ATP + DGDP ⇌ ADP + DGTP | cytosol | 2.7.4.6 | k141_41_111 or k141_73_31 | -
NTPP1: Nucleoside triphosphate pyrophosphorylase (dgtp) | DGTP + H2O → DGMP + H+ + Diphosphate | cytosol | 3.6.1.-, 3.6.1.19, 3.6.1.9 | k141_41_74 or k141_86_56 | -
NTD8: 5'-nucleotidase (dGMP) | DGMP + H2O → Deoxyguanosine + Phosphate | cytosol | 3.1.3.5, 3.1.3.89 | k141_120_13 or k141_17_142 or k141_72_32 | -
NTPTP1: Nucleoside triphosphate tripolyhydrolase | DGTP + H2O → Deoxyguanosine + Inorganic triphosphate | cytosol | 3.1.5.1 | k141_63_11 | -
RNDR4: Ribonucleoside-diphosphate reductase (UDP) | Reduced thioredoxin + UDP → DUDP + H2O + Oxidized thioredoxin | cytosol | 1.17.4.1 | k141_11_28 or k141_22_129 or k141_64_8 or k141_84_37 | -
RNTR1: Ribonucleoside triphosphate reductase  ATP | ATP + Reduced thioredoxin → DATP + H2O + Oxidized thioredoxin | cytosol | 1.17.4.2 | k141_22_129 or k141_95_233 | -
RNTR1c: Ribonucleoside-triphosphate reductase (ATP) (flavodoxin) | ATP + Flavodoxin (reduced) - obsolete → DATP + Flavodoxin (oxidized) - obsolete + H2O | cytosol | - | (k141_23_31 and k141_95_233) or (k141_69_21 and k141_95_233) or (k141_23_31 and k141_95_232 and k141_95_233) or (k141_69_21 and k141_95_232 and k141_95_233) | -
RNTR2: Ribonucleoside triphosphate reductase  GTP | GTP + Reduced thioredoxin → DGTP + H2O + Oxidized thioredoxin | cytosol | 1.17.4.2 | k141_22_129 or k141_95_233 | -
RNTR2c: Ribonucleoside-triphosphate reductase (GTP) (flavodoxin) | Flavodoxin (reduced) - obsolete + GTP → DGTP + Flavodoxin (oxidized) - obsolete + H2O | cytosol | - | (k141_23_31 and k141_95_233) or (k141_69_21 and k141_95_233) or (k141_23_31 and k141_95_232 and k141_95_233) or (k141_69_21 and k141_95_232 and k141_95_233) | -